Fructose and mannose metabolism in Lactobacillus crispatus
Subsystem of Lactobacillus crispatus strain UMNLC23 (Tjmoutinho/Lactobacillus), a genome-scale metabolic model of Lactobacillus crispatus. It holds 7 reactions and 7 genes.
The model file names no subsystems; reactions are grouped by the subsystem or pathway that their identifiers have in BiGG, VMH, KEGG or MetaCyc, so a group may be only a fragment of its pathway.

1. D-sorbitol-6-phosphate:NAD 2-oxidoreductase, EC 1.1.1.140
   NAD + Sorbitol 6-phosphate ⇌ NADH + H+ + D-fructose-6-phosphate  (cytosol)
   Genes: 47770__SBML_DOTYSBML_DOT__peg_._1891 or 47770__SBML_DOTYSBML_DOT__peg_._1891

2. ATP:6-deoxy-L-galactose 1-phosphotransferase, EC 2.7.1.52
   ATP + L-Fucose ⇌ ADP + H+ + L-Fucose 1-phosphate  (cytosol)
   Genes: 47770__SBML_DOTYSBML_DOT__peg_._67

3. ATP:D-fructose 1-phosphotransferase, EC 2.7.1.3
   ATP + D-Fructose ⇌ ADP + H+ + D-fructose-1-phosphate  (cytosol)
   Genes: 47770__SBML_DOTYSBML_DOT__peg_._196

4. ATP:D-fructose-1-phosphate 6-phosphotransferase, EC 2.7.1.56
   ATP + D-fructose-1-phosphate ⇌ ADP + H+ + D-fructose-1,6-bisphosphate  (cytosol)
   Genes: 47770__SBML_DOTYSBML_DOT__peg_._67 or 47770__SBML_DOTYSBML_DOT__peg_._1499

5. D-Fructose 1-phosphate D-glyceraldehyde-3-phosphate-lyase, EC 4.1.2.13
   D-fructose-1-phosphate ⇌ Glycerone-phosphate + D-Glyceraldehyde  (cytosol)
   Genes: 47770__SBML_DOTYSBML_DOT__peg_._1347

6. L-Rhamnulose-1-phosphate lactaldehyde-lyase, EC 4.1.2.19
   L-Rhamnulose 1-phosphate ⇌ Glycerone-phosphate + L-Lactaldehyde  (cytosol)
   Genes: 47770__SBML_DOTYSBML_DOT__peg_._984

7. ATP:D-glyceraldehyde 3-phosphotransferase, EC 2.7.1.28
   ATP + D-Glyceraldehyde ⇌ ADP + H+ + Glyceraldehyde3-phosphate  (cytosol)
   Genes: 47770__SBML_DOTYSBML_DOT__peg_._1658

Genes: 47770__SBML_DOTYSBML_DOT__peg_._1658, 47770__SBML_DOTYSBML_DOT__peg_._67, 47770__SBML_DOTYSBML_DOT__peg_._1499, 47770__SBML_DOTYSBML_DOT__peg_._1891, 47770__SBML_DOTYSBML_DOT__peg_._196, 47770__SBML_DOTYSBML_DOT__peg_._1347, 47770__SBML_DOTYSBML_DOT__peg_._984